Starch and sucrose metabolism in Planctopirus limnophila DSM 3776
Subsystem of KBase model GCF_000092105.1, a genome-scale metabolic model of Planctopirus limnophila DSM 3776. It holds 7 reactions and 5 genes.
The model file names no subsystems; reactions are grouped by the subsystem or pathway that their identifiers have in BiGG, VMH, KEGG or MetaCyc, so a group may be only a fragment of its pathway.

- H2O + CELB => 2 beta-D-Glucose in the cytosol. cellobiose glucohydrolase (EC 3.2.1.21), encoded by PLIM_RS06025.
- Maltose + Amylotriose <=> D-Glucose + Maltotetraose in the cytosol. Amylomaltase (maltotriose) (EC 2.4.1.25, 2.4.1.8, 3.2.1.20), encoded by PLIM_RS07295.
- Maltose + Maltotetraose <=> D-Glucose + Maltopentaose in the cytosol. Amylomaltase (maltotetraose) (EC 2.4.1.25, 2.4.1.8, 3.2.1.20), encoded by PLIM_RS07295.
- Maltose + Maltopentaose <=> D-Glucose + Maltohexaose in the cytosol. Amylomaltase (maltopentaose) (EC 2.4.1.25, 2.4.1.8, 3.2.1.20), encoded by PLIM_RS07295.
- H2O + CELB => 2 D-Glucose in the cytosol. cellobiose glucohydrolase (EC 3.2.1.21, 3.2.1.74), encoded by PLIM_RS06025.
- Phosphate + Sucrose <=> D-Fructose + Glucose-1-phosphate in the cytosol. sucrose:phosphate alpha-D-glucosyltransferase (EC 2.4.1.7), encoded by PLIM_RS18940.
- ATP + Glucose-1-phosphate <=> PPi + ADPglucose in the cytosol. ATP:alpha-D-glucose-1-phosphate adenylyltransferase (EC 2.7.7.27), encoded by PLIM_RS10210 and PLIM_RS08770.

Genes: PLIM_RS07295, PLIM_RS10210, PLIM_RS08770, PLIM_RS06025, PLIM_RS18940